Phosphatidylcholine Biosynthesis PC(15:0/22:6(4Z,7Z,10Z,13Z,16Z,19Z)) (SMP0080511, PW081527)

Organism: Bos taurus
Category: Metabolite Pathway / Metabolic
Propagated by homology from SMP0014300

Description:
Phosphatidylcholines (PC) are a class of phospholipids that incorporate a phosphocholine headgroup into a diacylglycerol backbone. They are the most abundant phospholipid in eukaryotic cell membranes and has both structural and signalling roles. In eukaryotes, there exist two phosphatidylcholine biosynthesis pathways: the Kennedy pathway and the methylation pathway. The Kennedy pathway begins with the direct phosphorylation of free choline into phosphocholine followed by conversion into CDP-choline and subsequently phosphatidylcholine. It is the major synthesis route in animals. The methylation pathway involves the 3 successive methylations of phosphatidylethanolamine to form phosphatidylcholine. The first reaction of the Kennedy pathway involves the cytosol-localized enzyme choline/ethanolamine kinase catalyzing the conversion of choline into phosphocholine. Second, choline-phosphate cytidylyltransferase, localized to the endoplasmic reticulum membrane, catalyzes the conversion of phosphocholine to CDP-choline. Last, choline/ethanolaminephosphotransferase catalyzes phosphatidylcholine biosynthesis from CDP-choline. It requires either magnesium or manganese ions as cofactors. A parallel Kennedy pathway forms phosphatidylethanolamine from ethanolamine - the only difference being a different enzyme, ethanolamine-phosphate cytidylyltransferase, catalyzing the second step. Phosphatidylethanolamine is also synthesized from phosphatidylserine in the mitochondrial membrane by phosphatidylserine decarboxylase. Phosphatidylethanolamine funnels into the methylation pathway in which phosphatidylethanolamine N-methyltransferase (PEMT) then catalyzes three sequential N-methylation steps to convert phosphatidylethanolamine to phosphatidylcholine. PEMT uses S-adenosyl-L-methionine as a methyl donor.

Proteins:
Phosphatidylethanolamine N-methyltransferase (PEMT, Q7YRH6); Phosphatidylserine decarboxylase proenzyme, mitochondrial (PISD, Q58DH2); Ethanolamine-phosphate cytidylyltransferase (PCYT2, Q5EA75); Choline kinase alpha (CHKA, F1MI39); Ethanolaminephosphotransferase 1 (SELENOI, Q17QM4)

Metabolites:
Adenosine diphosphate; Adenosine triphosphate; CDP-Choline; CDP-Ethanolamine; Carbon dioxide; Choline; Cytidine monophosphate; Cytidine triphosphate; DG(15:0/22:6(4Z,7Z,10Z,13Z,16Z,19Z)/0:0); Ethanolamine; Hydrogen Ion; O-Phosphoethanolamine; PC(15:0/22:6(4Z,7Z,10Z,13Z,16Z,19Z)); PE(15:0/22:6(4Z,7Z,10Z,13Z,16Z,19Z)); PE-NMe(15:0/22:6(4Z,7Z,10Z,13Z,16Z,19Z)); PE-NMe2(15:0/22:6(4Z,7Z,10Z,13Z,16Z,19Z)); PS(15:0/22:6(4Z,7Z,10Z,13Z,16Z,19Z)); Phosphorylcholine; Pyrophosphate; S-Adenosylhomocysteine; S-Adenosylmethionine

Reactions:
1. PS(15:0/22:6(4Z,7Z,10Z,13Z,16Z,19Z)) => PE(15:0/22:6(4Z,7Z,10Z,13Z,16Z,19Z)) + Carbon dioxide; enzyme: Phosphatidylserine decarboxylase proenzyme, mitochondrial (PISD)
2. Transport: PE(15:0/22:6(4Z,7Z,10Z,13Z,16Z,19Z)) [Mitochondrial Inner Membrane] => PE(15:0/22:6(4Z,7Z,10Z,13Z,16Z,19Z)) [Mitochondrial membrane]
3. Transport: PE(15:0/22:6(4Z,7Z,10Z,13Z,16Z,19Z)) [Endoplasmic Reticulum Membrane] => PE(15:0/22:6(4Z,7Z,10Z,13Z,16Z,19Z)) [Mitochondrial membrane]
4. PE(15:0/22:6(4Z,7Z,10Z,13Z,16Z,19Z)) + S-Adenosylmethionine => S-Adenosylhomocysteine + PE-NMe(15:0/22:6(4Z,7Z,10Z,13Z,16Z,19Z)); enzyme: Phosphatidylethanolamine N-methyltransferase (PEMT)
5. PE-NMe(15:0/22:6(4Z,7Z,10Z,13Z,16Z,19Z)) + S-Adenosylmethionine => S-Adenosylhomocysteine + PE-NMe2(15:0/22:6(4Z,7Z,10Z,13Z,16Z,19Z)); enzyme: Phosphatidylethanolamine N-methyltransferase (PEMT); EC 2.1.1.71
6. PE-NMe2(15:0/22:6(4Z,7Z,10Z,13Z,16Z,19Z)) + S-Adenosylmethionine => S-Adenosylhomocysteine + PC(15:0/22:6(4Z,7Z,10Z,13Z,16Z,19Z)); enzyme: Phosphatidylethanolamine N-methyltransferase (PEMT); EC 2.1.1.71
7. Transport: PC(15:0/22:6(4Z,7Z,10Z,13Z,16Z,19Z)) [Endoplasmic Reticulum Membrane] => PC(15:0/22:6(4Z,7Z,10Z,13Z,16Z,19Z)) [Mitochondrial membrane]
8. Ethanolamine + Adenosine triphosphate => Adenosine diphosphate + Hydrogen Ion + O-Phosphoethanolamine; enzyme: Choline kinase alpha (CHKA); EC 2.7.1.82
9. Cytidine triphosphate + O-Phosphoethanolamine => CDP-Ethanolamine + Pyrophosphate; enzyme: Ethanolamine-phosphate cytidylyltransferase (PCYT2); EC 2.7.7.14
10. CDP-Ethanolamine + DG(15:0/22:6(4Z,7Z,10Z,13Z,16Z,19Z)/0:0) => Cytidine monophosphate + PE(15:0/22:6(4Z,7Z,10Z,13Z,16Z,19Z)); enzyme: Ethanolaminephosphotransferase 1 (SELENOI)
11. Choline + Adenosine triphosphate => Adenosine diphosphate + Phosphorylcholine; enzyme: Choline kinase alpha (CHKA)
12. Cytidine triphosphate + Phosphorylcholine => CDP-Choline + Pyrophosphate; enzyme: Ethanolamine-phosphate cytidylyltransferase (PCYT2); EC 2.7.7.15
13. DG(15:0/22:6(4Z,7Z,10Z,13Z,16Z,19Z)/0:0) + CDP-Choline => Cytidine monophosphate + Hydrogen Ion + PC(15:0/22:6(4Z,7Z,10Z,13Z,16Z,19Z)); enzyme: Ethanolaminephosphotransferase 1 (SELENOI)

References:
PMID 16305752, PMID 19393038, PMID 6859873